Fatty acid activation in an organism or community that the file does not name
Subsystem of BC04_20 (blhansen/GEM_method_review), a genome-scale metabolic model of an organism or community that the file does not name. It holds 4 reactions and 6 genes.
The model file names no subsystems; reactions are grouped by the subsystem or pathway that their identifiers have in BiGG, VMH, KEGG or MetaCyc, so a group may be only a fragment of its pathway.

reaction | equation | compartment | EC | gene rule | PMID
FACOAL161: fatty-acid--CoA ligase (hexadecenoate) | ATP(4-) + coenzyme A(4-) + palmitoleate => AMP(2-) + (E)-hexadec-2-enoyl-CoA(4-) + diphosphate(3-) | cytoplasm | - | HGNC:24174 or HGNC:3569 | -
FACOAL1831: fatty-acid--CoA ligase | ATP(4-) + coenzyme A(4-) + gamma-linolenate <=> AMP(2-) + gamma-linolenoyl-CoA(4-) + diphosphate(3-) | cytoplasm | - | HGNC:16496 or HGNC:16526 or HGNC:24174 or HGNC:3569 or HGNC:3570 or HGNC:3571 | -
FACOAL224: fatty-acid--CoA ligase | all-cis-docosa-7,10,13,16-tetraenoic acid + ATP(4-) + coenzyme A(4-) <=> (7Z,10Z,13Z,16Z)-docosatetraenoyl-CoA(4-) + AMP(2-) + diphosphate(3-) | cytoplasm | - | HGNC:3569 | -
FACOAL2251: fatty-acid--CoA ligase | ATP(4-) + coenzyme A(4-) + (4Z,7Z,10Z,13Z,16Z)-docosa-4,7,10,13,16-pentaenoic acid <=> AMP(2-) + docosa-4,7,10,13,16-pentaenoyl coenzyme A + diphosphate(3-) | cytoplasm | - | HGNC:3569 | -

Genes: HGNC:24174, HGNC:3569, HGNC:16496, HGNC:16526, HGNC:3570, HGNC:3571